phospholipid remodeling (phosphatidylethanolamine, yeast) in an organism or community that the file does not name
Subsystem of Prokaryote_Universal (emmamglass/reconstructor), a genome-scale metabolic model of an organism or community that the file does not name. It holds 3 reactions.
The model file names no subsystems; reactions are grouped by the subsystem or pathway that their identifiers have in BiGG, VMH, KEGG or MetaCyc, so a group may be only a fragment of its pathway.

reaction | equation | compartment | EC | gene rule | PMID
rxn42501_c | cis-octadec-9-enoyl-coa + 1-(9Z)-octadecenoyl-sn-glycero-3-phosphoethanolamine zwitterion ⇌ CoA + 1,2-(9Z-octadecenoyl)-sn-glycero-3-phosphoethanolamine | cytosol | - | - | -
Phospholipase A2 | H2O + 1,2-(9Z-octadecenoyl)-sn-glycero-3-phosphoethanolamine ⇌ H+ + Oleate + 1-(9Z)-octadecenoyl-sn-glycero-3-phosphoethanolamine zwitterion | cytosol | - | - | -
rxn43912_c | H2O + 1-(9Z)-octadecenoyl-sn-glycero-3-phosphoethanolamine zwitterion ⇌ H+ + Oleate + Glycerophosphoethanolamine | cytosol | 3.1.1.5 | - | -